# ABC transporters - Burkholderia sp. CCGE1001
KEGG pathway bug02010
Organism: Burkholderia sp. CCGE1001 (Prokaryotes > Bacteria > Betaproteobacteria > Burkholderia)
Projected from a reference pathway through KEGG orthologs, so not all of it need apply to this organism.
Class: Environmental Information Processing > Membrane transport

Interactions and regulation (reference wiring, genes placed by orthology)
Key: -> activation, -| inhibition, => induced expression, =| repressed expression, --- binding, -+- dissociation, ..> indirect effect, -/- lost interaction, ... state change.
Sulfate/Thiosulfate is linked to the complex of BC1001_1862 [cysA] + BC1001_1863 [cysW] + BC1001_1864 [cysU] + BC1001_0167 [cysP] (relation type not given)
Orthophosphate is linked to the complex of BC1001_2495 [pstB] + BC1001_2496 [pstA] + BC1001_2497 [pstC] + BC1001_2498 [pstS]/BC1001_5745 [pstS] (relation type not given)
L-Lysine/L-Arginine/L-Ornithine is linked to the complex of hisJ group (hisJ, BC1001_0037 [argT], BC1001_1290 [argT], BC1001_2045 [argT], BC1001_2051 [argT], BC1001_3930 [argT], BC1001_4714 [argT], BC1001_5263 [argT]) + hisQ group (hisQ, BC1001_0869 [hisQ], BC1001_1277 [hisQ], BC1001_2052 [hisQ]) + hisM group (hisM, BC1001_0868 [hisM], BC1001_1278 [hisM], BC1001_2053 [hisM]) + hisP group (hisP, BC1001_0867 [hisP], BC1001_1279 [hisP], BC1001_2054 [hisP]) (relation type not given)
L-Glutamine is linked to the complex of BC1001_2088 [glnQ] + BC1001_2087 [glnP] + BC1001_2086 [glnH] (relation type not given)
L-Histidine is linked to the complex of hisP group + hisQ group + hisM group + BC1001_0870 [hisJ] (relation type not given)
Alkanesulfonate is linked to the complex of BC1001_1186 [ssuB] group (BC1001_1186 [ssuB], BC1001_1804 [ssuB], BC1001_1883 [ssuB], BC1001_4568 [ssuB]) + BC1001_1184 [ssuC] group (BC1001_1184 [ssuC], BC1001_1185 [ssuC], BC1001_1803 [ssuC], BC1001_1884 [ssuC], BC1001_4569 [ssuC]) + BC1001_1132 [ssuA] group (BC1001_1132 [ssuA], BC1001_1183 [ssuA], BC1001_1805 [ssuA], BC1001_2120 [ssuA], BC1001_4567 [ssuA], BC1001_6069 [ssuA]) (relation type not given)
L-Glutamate/L-Aspartate is linked to the complex of BC1001_0896 [gltL]/BC1001_3003 [gltL] + BC1001_0898 [gltJ]/BC1001_3005 [gltJ] + BC1001_0897 [gltK]/BC1001_3004 [gltK] + BC1001_0899 [gltI]/BC1001_3006 [gltI] (relation type not given)
Octopine/Nopaline is linked to the complex of BC1001_5572 [occP] + BC1001_5570 [occQ] + BC1001_5571 [occM] + BC1001_5569 [occT] (relation type not given)
Fe3+ is linked to the complex of BC1001_3854 [afuC] + BC1001_3853 [afuB] + BC1001_3852 [afuA] (relation type not given)
Molybdate is linked to the complex of BC1001_4932 [modC] + BC1001_4933 [modB] + BC1001_4484 [modA]/BC1001_4934 [modA] (relation type not given)
L-Cystine is linked to the complex of BC1001_2380 [tcyC] + BC1001_1903 [tcyB]/BC1001_2381 [tcyB] + BC1001_1902 [tcyA]/BC1001_2382 [tcyA] (relation type not given)
Putrescine is linked to the complex of BC1001_1478 [potI] + BC1001_1476 [potG] + BC1001_1475 [potF] + BC1001_1477 [potH] (relation type not given)
2-Aminoethylphosphonate is linked to the complex of BC1001_5537 [phnV] + BC1001_5535 [phnT] + BC1001_5534 [phnS] + BC1001_5536 [phnU] (relation type not given)
Maltose/Maltodextrin is linked to BC1001_2891 [malK] group (BC1001_2891 [malK], BC1001_4097 [malK], BC1001_0789 [msmX], BC1001_4617 [msmX], BC1001_5984 [msmX], BC1001_5985 [msmX]) (relation type not given)
Betaine/Choline/L-Proline is linked to the complex of BC1001_4394 [proV]/BC1001_5819 [proV] + BC1001_4393 [proW]/BC1001_5820 [proW] + BC1001_4155 [proX] group (BC1001_4155 [proX], BC1001_4390 [proX], BC1001_4392 [proX], BC1001_5822 [proX], BC1001_5846 [proX], BC1001_5850 [proX]) (relation type not given)
Galactose oligosaccharide/Cyclomaltodextrin/Maltodextrin is linked to BC1001_2891 [malK] group (relation type not given)
L-Valine/L-Leucine/L-Isoleucine is linked to the complex of BC1001_2460 [livF] group (BC1001_2460 [livF], BC1001_2787 [livF], BC1001_3532 [livF], BC1001_3540 [livF], BC1001_4283 [livF], BC1001_5098 [livF]) + BC1001_3533 [livG] group (BC1001_3533 [livG], BC1001_2461 [livG], BC1001_2788 [livG], BC1001_3541 [livG], BC1001_4284 [livG], BC1001_5097 [livG]) + BC1001_2462 [livM] group (BC1001_2462 [livM], BC1001_2789 [livM], BC1001_3537 [livM], BC1001_5096 [livM]) + BC1001_2463 [livH] group (BC1001_2463 [livH], BC1001_2790 [livH], BC1001_3534 [livH], BC1001_3538 [livH], BC1001_4285 [livH], BC1001_5095 [livH]) + BC1001_0122 [livK] group (BC1001_0122 [livK], BC1001_0211 [livK], BC1001_0631 [livK], BC1001_0727 [livK], BC1001_1078 [livK], BC1001_1266 [livK], BC1001_2060 [livK], BC1001_2791 [livK], BC1001_3512 [livK], BC1001_3535 [livK], BC1001_3536 [livK], BC1001_3539 [livK], BC1001_4279 [livK], BC1001_4502 [livK], BC1001_4657 [livK], BC1001_5094 [livK], BC1001_6030 [livK]) (relation type not given)
Melibiose/Raffinose/Isomaltotriose is linked to BC1001_0789 [msmX] group (BC1001_0789 [msmX], BC1001_4617 [msmX], BC1001_5984 [msmX], BC1001_5985 [msmX]) (relation type not given)
Mannitol/D-Sorbitol is linked to the complex of BC1001_2891 [malK] group + BC1001_2893 [smoG] + BC1001_2894 [smoF] + BC1001_2895 [smoE]/BC1001_5959 [smoE] (relation type not given)
D-Methionine is linked to the complex of BC1001_2618 [metN]/BC1001_4136 [metN] + BC1001_2617 [metI]/BC1001_4135 [metI] + BC1001_0280 [metQ] group (BC1001_0280 [metQ], BC1001_2616 [metQ], BC1001_4138 [metQ], BC1001_5261 [metQ]) (relation type not given)
Urea is linked to the complex of BC1001_0704 [urtE]/BC1001_6028 [urtE] + BC1001_0705 [urtD] + BC1001_0706 [urtC]/BC1001_6027 [urtC] + BC1001_0707 [urtB]/BC1001_6026 [urtB] + BC1001_0708 [urtA]/BC1001_6025 [urtA] (relation type not given)
Sucrose/Maltose/alpha,alpha-Trehalose is linked to BC1001_0789 [msmX] group (relation type not given)
Oligopeptide is linked to the complex of BC1001_4204 [oppF] + BC1001_4203 [oppD] + BC1001_4202 [oppC] + BC1001_4201 [oppB] + BC1001_4200 [oppA] (relation type not given)
Dipeptide/Heme/5-Aminolevulinate is linked to the complex of BC1001_3352 [dppF] + BC1001_3353 [dppD] + BC1001_3354 [dppC] + BC1001_3355 [dppB] + BC1001_0196 [dppA]/BC1001_3356 [dppA] (relation type not given)
alpha,alpha-Trehalose/Maltose is linked to BC1001_2891 [malK]/BC1001_4097 [malK] (relation type not given)
Glutathione is linked to the complex of BC1001_2778 [gsiA] + BC1001_2775 [gsiD] + BC1001_2776 [gsiC] + BC1001_2777 [gsiB] (relation type not given)
Cellobiose is linked to BC1001_0789 [msmX] group (relation type not given)
alpha-1,5-L-Arabinobiose/alpha-1,5-L-Arabinotriose/alpha-1,5-L-Arabinotetraose is linked to BC1001_0789 [msmX] group (relation type not given)
Chitobiose is linked to BC1001_0789 [msmX] group (relation type not given)
Phospholipid is linked to the complex of BC1001_0220 [mlaF]/BC1001_3210 [mlaF] + BC1001_0219 [mlaE]/BC1001_3209 [mlaE] + BC1001_3206 [mlaC]/BC1001_4755 [mlaC] + BC1001_0221 [mlaD]/BC1001_3208 [mlaD] + BC1001_3205 [mlaB] (relation type not given)
D-Glucose/D-Mannose is linked to the complex of BC1001_0789 [msmX] group + BC1001_0788 [gtsC] + BC1001_0787 [gtsB] + BC1001_0786 [gtsA] (relation type not given)
Adenosine/Inosine/Uridine is linked to the complex of BC1001_1465 [bmpA] + BC1001_1464 [nupC] + BC1001_1462 [nupA] + BC1001_1463 [nupB] (relation type not given)
L-Arabinose is linked to the complex of BC1001_3050 [araG]/BC1001_3586 [araG] + BC1001_3049 [araH]/BC1001_3587 [araH] + BC1001_3051 [araF]/BC1001_3585 [araF] (relation type not given)
D-Xylose is linked to the complex of BC1001_5067 [xylG] + BC1001_5068 [xylH] + BC1001_5066 [xylF] (relation type not given)
AI-2/D-Ribose/D-Xylose is linked to the complex of BC1001_0564 [rbsA] group (BC1001_0564 [rbsA], BC1001_0721 [rbsA], BC1001_1015 [rbsA], BC1001_1518 [rbsA], BC1001_2093 [rbsA], BC1001_2344 [rbsA], BC1001_2885 [rbsA], BC1001_5962 [rbsA]) + BC1001_0565 [rbsC] group (BC1001_0565 [rbsC], BC1001_0566 [rbsC], BC1001_0722 [rbsC], BC1001_1016 [rbsC], BC1001_1519 [rbsC], BC1001_2094 [rbsC], BC1001_2343 [rbsC], BC1001_2884 [rbsC], BC1001_5963 [rbsC]) + BC1001_0563 [rbsB] group (BC1001_0563 [rbsB], BC1001_0568 [rbsB], BC1001_0723 [rbsB], BC1001_1014 [rbsB], BC1001_1517 [rbsB], BC1001_2095 [rbsB], BC1001_2342 [rbsB], BC1001_2886 [rbsB], BC1001_3609 [rbsB], BC1001_3806 [rbsB], BC1001_4487 [rbsB], BC1001_4540 [rbsB], BC1001_5964 [rbsB]) (relation type not given)
D-Galactofuranose is linked to the complex of BC1001_5548 [ytfQ] + BC1001_5549 [ytfR] + BC1001_5550 [ytfT]/BC1001_5551 [ytfT] (relation type not given)
D-Fructose is linked to the complex of BC1001_4101 [frcA] + BC1001_4100 [frcC] + BC1001_4099 [frcB] (relation type not given)
D-Rhamnose is linked to the complex of BC1001_3859 [rhaT] + BC1001_3857 [rhaQ] + BC1001_3858 [rhaP] + BC1001_3856 [rhaS] (relation type not given)
sn-Glycerol 3-phosphate is linked to the complex of ugpC/BC1001_3152 [ugpC] + ugpE/BC1001_3151 [ugpE] + ugpA/BC1001_3150 [ugpA] + ugpB/BC1001_3149 [ugpB] (relation type not given)

Genes
BC1001_0167: sulfate ABC transporter, periplasmic sulfate-binding protein [K02048]
BC1001_1865: sulfate ABC transporter, periplasmic sulfate-binding protein [K23163]
BC1001_1864: sulfate ABC transporter, inner membrane subunit CysT [K02046]
BC1001_1863: sulfate ABC transporter, inner membrane subunit CysW [K02047]
BC1001_1862: sulfate ABC transporter, ATPase subunit [K02045; EC 7.3.2.3]
BC1001_1132: NMT1/THI5 like domain-containing protein [K15553]
BC1001_1183: extracellular solute-binding protein family 3 [K15553]
BC1001_1805: nitrate/sulfonate/bicarbonate ABC transporter periplasmic ligand-binding protein [K15553]
BC1001_2120: aliphatic sulfonates family ABC transporter, periplasmic ligand-binding protein [K15553]
BC1001_4567: ABC nitrate/sulfonate/bicarbonate family transporter, periplasmic ligand binding protein [K15553]
BC1001_6069: aliphatic sulfonates family ABC transporter, periplasmic ligand-binding protein [K15553]
BC1001_1184: binding-protein-dependent transport systems inner membrane component [K15554]
BC1001_1185: binding-protein-dependent transport systems inner membrane component [K15554]
BC1001_1803: binding-protein-dependent transport systems inner membrane component [K15554]
BC1001_1884: binding-protein-dependent transport systems inner membrane component [K15554]
BC1001_4569: binding-protein-dependent transport systems inner membrane component [K15554]
BC1001_1186: ABC transporter related protein [K15555; EC 7.6.2.14]
BC1001_1804: ABC transporter related protein [K15555; EC 7.6.2.14]
BC1001_1883: ABC transporter related protein [K15555; EC 7.6.2.14]
BC1001_4568: ABC transporter related protein [K15555; EC 7.6.2.14]
BC1001_4484: extracellular solute-binding protein family 1 [K02020]
BC1001_4934: molybdenum ABC transporter, periplasmic molybdate-binding protein [K02020]
BC1001_4933: molybdate ABC transporter, inner membrane subunit [K02018]
BC1001_4932: ABC transporter related protein [K02017; EC 7.3.2.5]
BC1001_3852: extracellular solute-binding protein family 1 [K02012]
BC1001_3853: binding-protein-dependent transport systems inner membrane component [K02011]
BC1001_3854: ABC transporter related protein [K02010; EC 7.2.2.7]
BC1001_1475: extracellular solute-binding protein family 1 [K11073]
BC1001_1478: binding-protein-dependent transport systems inner membrane component [K11074]
BC1001_1477: binding-protein-dependent transport systems inner membrane component [K11075]
BC1001_1476: spermidine/putrescine ABC transporter ATPase subunit [K11076; EC 7.6.2.16]
BC1001_5534: 2-aminoethylphosphonate ABC transporter, 2-aminoethylphosphonate binding protein [K11081]
BC1001_5537: 2-aminoethylphosphonate ABC transport system, membrane component PhnV [K11082]
BC1001_5536: 2-aminoethylphosphonate ABC transporter, permease protein [K11083]
BC1001_5535: 2-aminoethylphosphonate ABC transport system, ATP-binding component PhnT [K11084]
BC1001_4155: choline ABC transporter, periplasmic binding protein [K02002]
BC1001_4390: Substrate-binding region of ABC-type glycine betaine transport system [K02002]
BC1001_4392: Substrate-binding region of ABC-type glycine betaine transport system [K02002]
BC1001_5822: choline ABC transporter, periplasmic binding protein [K02002]
BC1001_5846: Substrate-binding region of ABC-type glycine betaine transport system [K02002]
BC1001_5850: choline ABC transporter, periplasmic binding protein [K02002]
BC1001_4393: binding-protein-dependent transport systems inner membrane component [K02001]
BC1001_5820: choline ABC transporter, permease protein [K02001]
BC1001_4394: glycine betaine/L-proline ABC transporter, ATPase subunit [K02000; EC 7.6.2.9]
BC1001_5819: glycine betaine/L-proline ABC transporter, ATPase subunit [K02000; EC 7.6.2.9]
BC1001_2891: ABC transporter related protein [K10111; EC 7.5.2.-]
BC1001_4097: ABC transporter related protein [K10111; EC 7.5.2.-]
BC1001_0789: ABC transporter related protein [K10112; EC 7.5.2.-]
BC1001_4617: ABC transporter related protein [K10112; EC 7.5.2.-]
BC1001_5984: ABC transporter related protein [K10112; EC 7.5.2.-]
BC1001_5985: ABC transporter related protein [K10112; EC 7.5.2.-]
BC1001_2895: extracellular solute-binding protein family 1 [K10227]
BC1001_5959: extracellular solute-binding protein family 1 [K10227]
BC1001_2894: binding-protein-dependent transport systems inner membrane component [K10228]
BC1001_2893: binding-protein-dependent transport systems inner membrane component [K10229]
BC1001_3206: toluene tolerance family protein [K07323]
BC1001_4755: toluene tolerance family protein [K07323]
BC1001_0221: Mammalian cell entry related domain protein [K02067]
BC1001_3208: Mammalian cell entry related domain protein [K02067]
BC1001_0219: protein of unknown function DUF140 [K02066]
BC1001_3209: protein of unknown function DUF140 [K02066]
BC1001_3205: hypothetical protein [K07122]
BC1001_0220: ABC transporter related protein [K02065]
BC1001_3210: ABC transporter related protein [K02065]
BC1001_1465: basic membrane lipoprotein [K07335]
BC1001_1463: inner-membrane translocator [K23535]
BC1001_1464: inner-membrane translocator [K23536]
BC1001_1462: ABC transporter related protein [K23537]
BC1001_0786: extracellular solute-binding protein family 1 [K17315]
BC1001_0787: binding-protein-dependent transport systems inner membrane component [K17316]
BC1001_0788: binding-protein-dependent transport systems inner membrane component [K17317]
BC1001_0563: putative simple sugar transport system substrate-binding protein [K10439]
BC1001_0568: putative ABC transporter [K10439]
BC1001_0723: ABC sugar transporter periplasmic ligand-binding protein [K10439]
BC1001_1014: ABC sugar transporter, periplasmic ligand binding protein [K10439]
BC1001_1517: periplasmic binding protein/LacI transcriptional regulator [K10439]
BC1001_2095: periplasmic binding protein/LacI transcriptional regulator [K10439]
BC1001_2342: periplasmic binding protein/LacI transcriptional regulator [K10439]
BC1001_2886: periplasmic binding protein/LacI transcriptional regulator [K10439]
BC1001_3609: ABC-type sugar transporter, periplasmic ligand binding subunit [K10439]
BC1001_3806: periplasmic binding protein/LacI transcriptional regulator [K10439]
BC1001_4487: ABC-type sugar transporter, periplasmic ligand binding subunit [K10439]
BC1001_4540: periplasmic binding protein/LacI transcriptional regulator [K10439]
BC1001_5964: periplasmic binding protein/LacI transcriptional regulator [K10439]
BC1001_0565: inner-membrane translocator [K10440]
BC1001_0566: inner-membrane translocator [K10440]
BC1001_0722: inner-membrane translocator [K10440]
BC1001_1016: inner-membrane translocator [K10440]
BC1001_1519: inner-membrane translocator [K10440]
BC1001_2094: inner-membrane translocator [K10440]
BC1001_2343: inner-membrane translocator [K10440]
BC1001_2884: inner-membrane translocator [K10440]
BC1001_5963: inner-membrane translocator [K10440]
BC1001_0564: ABC transporter related protein [K10441; EC 7.5.2.7]
BC1001_0721: ABC transporter related protein [K10441; EC 7.5.2.7]
BC1001_1015: ABC transporter related protein [K10441; EC 7.5.2.7]
BC1001_1518: ABC transporter related protein [K10441; EC 7.5.2.7]
BC1001_2093: ABC transporter related protein [K10441; EC 7.5.2.7]
BC1001_2344: ABC transporter related protein [K10441; EC 7.5.2.7]
BC1001_2885: ABC transporter related protein [K10441; EC 7.5.2.7]
BC1001_5962: ABC transporter related protein [K10441; EC 7.5.2.7]
BC1001_3051: periplasmic binding protein/LacI transcriptional regulator [K10537]
BC1001_3585: periplasmic binding protein/LacI transcriptional regulator [K10537]
BC1001_3049: inner-membrane translocator [K10538]
BC1001_3587: inner-membrane translocator [K10538]
BC1001_3050: ABC transporter related protein [K10539; EC 7.5.2.12]
BC1001_3586: ABC transporter related protein [K10539; EC 7.5.2.12]
BC1001_5548: periplasmic binding protein/LacI transcriptional regulator [K23508]
BC1001_5550: inner-membrane translocator [K23509]
BC1001_5551: inner-membrane translocator [K23509]
BC1001_5549: ABC transporter related protein [K10820; EC 7.5.2.9]
BC1001_5066: D-xylose ABC transporter, periplasmic substrate-binding protein [K10543]
BC1001_5068: inner-membrane translocator [K10544]
BC1001_5067: D-xylose ABC transporter, ATPase subunit [K10545; EC 7.5.2.10]
BC1001_4099: periplasmic binding protein/LacI transcriptional regulator [K10552]
BC1001_4100: inner-membrane translocator [K10553]
BC1001_4101: ABC transporter related protein [K10554]
BC1001_3856: rhamnose ABC transporter, periplasmic rhamnose-binding protein [K10559]
BC1001_3858: inner-membrane translocator [K10560]
BC1001_3857: inner-membrane translocator [K10561]
BC1001_3859: ABC transporter related protein [K10562; EC 7.5.2.-]
BC1001_3149: extracellular solute-binding protein family 1 [K05813]
ugpB (BC1001_PA6199): sn-glycerol-3-phosphate-binding periplasmic protein UgpB [K05813]
BC1001_3150: binding-protein-dependent transport systems inner membrane component [K05814]
ugpA (BC1001_PA6200): sn-glycerol-3-phosphate transport system permease protein [K05814]
BC1001_3151: binding-protein-dependent transport systems inner membrane component [K05815]
ugpE (BC1001_PA6201): sn-glycerol-3-phosphate transport system permease protein [K05815]
BC1001_3152: ABC transporter related protein [K05816; EC 7.6.2.10]
ugpC (BC1001_PA6202): sn-glycerol-3-phosphate import ATP-binding protein [K05816; EC 7.6.2.10]
BC1001_2498: phosphate ABC transporter, periplasmic phosphate-binding protein [K02040]
BC1001_5745: phosphate ABC transporter, periplasmic phosphate-binding protein [K02040]
BC1001_2497: phosphate ABC transporter, inner membrane subunit PstC [K02037]
BC1001_2496: phosphate ABC transporter, inner membrane subunit PstA [K02038]
BC1001_2495: phosphate ABC transporter, ATPase subunit [K02036; EC 7.3.2.1]
BC1001_0037: extracellular solute-binding protein family 3 [K10013]
BC1001_1290: cationic amino acid ABC transporter, periplasmic binding protein [K10013]
BC1001_2045: extracellular solute-binding protein family 3 [K10013]
BC1001_2051: extracellular solute-binding protein family 3 [K10013]
BC1001_3930: extracellular solute-binding protein family 3 [K10013]
BC1001_4714: extracellular solute-binding protein family 3 [K10013]
BC1001_5263: cationic amino acid ABC transporter, periplasmic binding protein [K10013]
hisJ (BC1001_PA6255): Histidine-binding periplasmic protein [K10013]
BC1001_0868: polar amino acid ABC transporter, inner membrane subunit [K10015]
BC1001_1278: polar amino acid ABC transporter, inner membrane subunit [K10015]
BC1001_2053: polar amino acid ABC transporter, inner membrane subunit [K10015]
hisM (BC1001_PA6258): Histidine transport system permease protein HisM [K10015]
BC1001_0869: polar amino acid ABC transporter, inner membrane subunit [K10016]
BC1001_1277: polar amino acid ABC transporter, inner membrane subunit [K10016]
BC1001_2052: polar amino acid ABC transporter, inner membrane subunit [K10016]
hisQ (BC1001_PA6257): Histidine transport system permease protein HisQ [K10016]
BC1001_0867: ABC transporter related protein [K10017; EC 7.4.2.1]
BC1001_1279: ABC transporter related protein [K10017; EC 7.4.2.1]
BC1001_2054: ABC transporter related protein [K10017; EC 7.4.2.1]
hisP (BC1001_PA6259): Histidine transport ATP-binding protein [K10017; EC 7.4.2.1]
BC1001_0870: cationic amino acid ABC transporter, periplasmic binding protein [K10014]
BC1001_2086: extracellular solute-binding protein family 3 [K10036]
BC1001_2087: polar amino acid ABC transporter, inner membrane subunit [K10037]
BC1001_2088: ABC transporter related protein [K10038; EC 7.4.2.1]
BC1001_0899: extracellular solute-binding protein family 3 [K10001]
BC1001_3006: extracellular solute-binding protein family 3 [K10001]
BC1001_0897: polar amino acid ABC transporter, inner membrane subunit [K10002]
BC1001_3004: polar amino acid ABC transporter, inner membrane subunit [K10002]
BC1001_0898: polar amino acid ABC transporter, inner membrane subunit [K10003]
BC1001_3005: polar amino acid ABC transporter, inner membrane subunit [K10003]
BC1001_0896: ABC transporter related protein [K10004; EC 7.4.2.1]
BC1001_3003: ABC transporter related protein [K10004; EC 7.4.2.1]
BC1001_5569: extracellular solute-binding protein family 3 [K10018]
BC1001_5571: polar amino acid ABC transporter, inner membrane subunit [K10019]
BC1001_5570: polar amino acid ABC transporter, inner membrane subunit [K10020]
BC1001_5572: ABC transporter related protein [K10021; EC 7.4.2.1]
BC1001_1902: extracellular solute-binding protein family 3 [K02424]
BC1001_2382: extracellular solute-binding protein family 3 [K02424]
BC1001_1903: polar amino acid ABC transporter, inner membrane subunit [K10009]
BC1001_2381: polar amino acid ABC transporter, inner membrane subunit [K10009]
BC1001_2380: ABC transporter related protein [K10010; EC 7.4.2.1]
BC1001_0122: Extracellular ligand-binding receptor [K01999]
BC1001_0211: Extracellular ligand-binding receptor [K01999]
BC1001_0631: Extracellular ligand-binding receptor [K01999]
BC1001_0727: Extracellular ligand-binding receptor [K01999]
BC1001_1078: extracellular ligand-binding receptor [K01999]
BC1001_1266: Extracellular ligand-binding receptor [K01999]
BC1001_2060: Extracellular ligand-binding receptor [K01999]
BC1001_2791: Extracellular ligand-binding receptor [K01999]
BC1001_3512: Extracellular ligand-binding receptor [K01999]
BC1001_3535: Extracellular ligand-binding receptor [K01999]
BC1001_3536: Extracellular ligand-binding receptor [K01999]
BC1001_3539: Extracellular ligand-binding receptor [K01999]
BC1001_4279: Extracellular ligand-binding receptor [K01999]
BC1001_4502: Extracellular ligand-binding receptor [K01999]
BC1001_4657: Extracellular ligand-binding receptor [K01999]
BC1001_5094: ABC branched chain amino acid family transporter periplasmic ligand-binding protein [K01999]
BC1001_6030: Extracellular ligand-binding receptor [K01999]
BC1001_2463: inner-membrane translocator [K01997]
BC1001_2790: inner-membrane translocator [K01997]
BC1001_3534: inner-membrane translocator [K01997]
BC1001_3538: inner-membrane translocator [K01997]
BC1001_4285: inner-membrane translocator [K01997]
BC1001_5095: inner-membrane translocator [K01997]
BC1001_2462: inner-membrane translocator [K01998]
BC1001_2789: inner-membrane translocator [K01998]
BC1001_3533: inner-membrane translocator [K01995]
BC1001_3537: inner-membrane translocator [K01998]
BC1001_5096: inner-membrane translocator [K01998]
BC1001_2461: ABC transporter related protein [K01995]
BC1001_2788: ABC transporter related protein [K01995]
BC1001_3541: ABC transporter related protein [K01995]
BC1001_4284: ABC transporter related protein [K01995]
BC1001_5097: ABC transporter related protein [K01995]
BC1001_2460: ABC transporter related protein [K01996]
BC1001_2787: ABC transporter related protein [K01996]
BC1001_3532: ABC transporter related protein [K01996]
BC1001_3540: ABC transporter related protein [K01996]
BC1001_4283: ABC transporter related protein [K01996]
BC1001_5098: ABC transporter related protein [K01996]
BC1001_0280: lipoprotein, YaeC family [K02073]
BC1001_2616: lipoprotein, YaeC family [K02073]
BC1001_4138: NLPA lipoprotein [K02073]
BC1001_5261: lipoprotein, YaeC family [K02073]
BC1001_2617: binding-protein-dependent transport systems inner membrane component [K02072]
BC1001_4135: binding-protein-dependent transport systems inner membrane component [K02072]
BC1001_2618: NIL domain protein [K02071]
BC1001_4136: ABC transporter related protein [K02071]
BC1001_0708: urea ABC transporter, urea binding protein [K11959]
BC1001_6025: Extracellular ligand-binding receptor [K11959]
BC1001_0707: urea ABC transporter, permease protein UrtB [K11960]
BC1001_6026: inner-membrane translocator [K11960]
BC1001_0706: urea ABC transporter, permease protein UrtC [K11961]
BC1001_6027: inner-membrane translocator [K11961]
BC1001_0705: urea ABC transporter, ATP-binding protein UrtD [K11962]
BC1001_0704: urea ABC transporter, ATP-binding protein UrtE [K11963]
BC1001_6028: ABC transporter related protein [K11963]
BC1001_4200: extracellular solute-binding protein family 5 [K15580]
BC1001_4201: binding-protein-dependent transport systems inner membrane component [K15581]
BC1001_4202: binding-protein-dependent transport systems inner membrane component [K15582]
BC1001_4203: oligopeptide/dipeptide ABC transporter, ATPase subunit [K15583]
BC1001_4204: oligopeptide/dipeptide ABC transporter, ATPase subunit [K10823]
BC1001_0196: extracellular solute-binding protein family 5 [K12368]
BC1001_3356: extracellular solute-binding protein family 5 [K12368]
BC1001_3355: binding-protein-dependent transport systems inner membrane component [K12369]
BC1001_3354: binding-protein-dependent transport systems inner membrane component [K12370]
BC1001_3353: oligopeptide/dipeptide ABC transporter, ATPase subunit [K12371]
BC1001_3352: oligopeptide/dipeptide ABC transporter, ATPase subunit [K12372]
BC1001_2777: extracellular solute-binding protein family 5 [K13889]
BC1001_2776: binding-protein-dependent transport systems inner membrane component [K13890]
BC1001_2775: binding-protein-dependent transport systems inner membrane component [K13891]
BC1001_2778: oligopeptide/dipeptide ABC transporter, ATPase subunit [K13892]
BC1001_2209: extracellular solute-binding protein family 5 [K13893]
